Carotenoid biosynthesis in Corynebacterium glutamicum (strain ATCC 13032 / DSM 20300 / JCM 1318 / LMG 3730 / NCIMB 10025)
Subsystem of Path2Models BMID000000140527, a genome-scale metabolic model of Corynebacterium glutamicum (strain ATCC 13032 / DSM 20300 / JCM 1318 / LMG 3730 / NCIMB 10025). It holds 3 reactions and 2 genes.
The model assigns no subsystems; reactions are grouped by the KEGG pathway of their KEGG reaction, so a group may be only a fragment of its pathway. Arrows are two-way because the pipeline did not curate directions.

1. Geranylgeranyl-diphosphate:geranylgeranyl-diphosphate geranylgeranyltransferase, EC 2.5.1.32, 2.5.1.99
   2 Geranylgeranyl diphosphate ⇌ diphosphate(3-) + (1R,2R,3R)-prephytoene diphosphate  (intracellular)
   KEGG R02065

2. prephytoene diphosphate:geranylgeranyl-diphosphate geranylgeranyltransferase, EC 2.5.1.32, 2.5.1.99
   diphosphate(3-) + all-trans-phytoene ⇌ (1R,2R,3R)-prephytoene diphosphate  (intracellular)
   Genes: MetaCyc_GJDM_621_MONOMER or MetaCyc_GJDM_2408_MONOMER
   KEGG R07270

3. prephytoene diphosphate:geranylgeranyl-diphosphate geranylgeranyltransferase, EC 2.5.1.32
   diphosphate(3-) + 15-cis-phytoene ⇌ (1R,2R,3R)-prephytoene diphosphate  (intracellular)
   Genes: MetaCyc_GJDM_621_MONOMER or MetaCyc_GJDM_2408_MONOMER
   KEGG R04218